IAI1 (AuReMe/MeneVal): anaerobic energy metabolism (invertebrates, mitochondrial)
Organism: an organism or community that the file does not name
7 reactions and 14 genes.

- (S)-malate + NAD+ -> pyruvate + CO2 + NADH in the cytosol. malate dehydrogenase, (decarboxylating, NAD-requiring) (malic enzyme), encoded by ECIAI1_1483.
- CoA + NAD+ + pyruvate -> acetyl-CoA + CO2 + NADH in the cytosol. pyruvate dehydrogenase, d, encoded by (ECIAI1_0911) or (ECIAI1_0113) or (ECIAI1_0112).
- (S)-malate <-> H2O + fumarate in the cytosol. fumarate hydratase (fumarase C),aerobic Class II, encoded by (ECIAI1_1663) or (ECIAI1_4352) or (ECIAI1_1662).
- a rhodoquinol + fumarate -> a rhodoquinone + succinate in the cytosol. RXN-14963, encoded by (ECIAI1_4390) or (ECIAI1_4388) or (ECIAI1_4391).
- propanoyl-CoA + succinate <-> propanoate + succinyl-CoA in the cytosol. propionyl-CoA:succinate-CoA transferase, encoded by ECIAI1_3040.
- (R)-methylmalonyl-CoA <-> succinyl-CoA in the cytosol. methylmalonyl-CoA mutase, encoded by ECIAI1_3037.
- succinate + CoA + ATP <-> succinyl-CoA + ADP + phosphate in the cytosol. succinyl-CoA synthetase, encoded by (ECIAI1_0701) or (ECIAI1_0702).